One subsystem of EMBL GEMs Bacillus megaterium MSP20 1, a genome-scale metabolic model of Bacillus megaterium MSP20 1: 7 reactions and 10 genes.
The model file names no subsystems; reactions are grouped by the subsystem or pathway that their identifiers have in BiGG, VMH, KEGG or MetaCyc, so a group may be only a fragment of its pathway.

reaction | equation | compartment | EC | gene rule | PMID
Alanine racemase | L-Alanine ⇌ D-Alanine | cytosol | 5.1.1.1 | WP_026679858.1 or WP_026680357.1 or WP_026682370.1 | -
L-alanine transaminase | 2-Oxoglutarate + L-Alanine ⇌ L-Glutamate + Pyruvate | cytosol | 2.6.1.2 | WP_026682902.1 | -
Aspartate transaminase | 2-Oxoglutarate + L-Aspartate ⇌ L-Glutamate + Oxaloacetate | cytosol | 2.6.1.1 | WP_026680990.1 or WP_026682902.1 | -
E L-alanine-alpha-keto acid aminotransferase | L-Alanine + Oxaloacetate ⇌ L-Aspartate + Pyruvate | cytosol | 2.6.1.12 | WP_026682686.1 | -
Asparagine synthase (glutamine-hydrolysing) | L-Aspartate + ATP + L-Glutamine + H2O → AMP + L-Asparagine + L-Glutamate + H+ + Diphosphate | cytosol | 6.3.5.4 | WP_026680097.1 or WP_026681576.1 | -
L-asparaginase | L-Asparagine + H2O → L-Aspartate + Ammonium | cytosol | 3.5.1.38 | WP_026681035.1 | -
L-aspartate oxidase | L-Aspartate + H2O + O2 → Hydrogen peroxide + Ammonium + Oxaloacetate | cytosol | 1.4.3.2 | WP_034679480.1 | -

Subsystem: Alanine and Aspartate Metabolism